# Thiamine metabolism - Pseudomonas sp. 31-12
KEGG pathway pssz00730
Organism: Pseudomonas sp. 31-12 (Prokaryotes > Bacteria > other Gammaproteobacteria > Pseudomonas)
The steps and any description are KEGG's general ones. This genome's genes are matched to them by orthology.
Only part of this genome's gene assignments is listed here.
Class: Metabolism > Metabolism of cofactors and vitamins

Reactions
- Thiamin monophosphate => Thiamin diphosphate. ATP + Thiamin monophosphate <=> ADP + Thiamin diphosphate (R00617, EC 2.7.4.16). Catalysed by thiamine-monophosphate kinase: thiL (DJ564_29020).
- Glycine => Iminoglycine. Glycine + Oxygen <=> Iminoglycine + Hydrogen peroxide (R07463, EC 1.4.3.19). Catalysed by glycine oxidase: thiO (DJ564_28100).
